Miscellaneous in Haemophilus haemolyticus M21127
Subsystem of AGORA2 Haemophilus haemolyticus M21127, a genome-scale metabolic model of Haemophilus haemolyticus M21127, version 2.01. It holds 5 reactions and 10 genes.
Reactions are grouped by the subsystem they have in other AGORA2 strains.

- 2,3-bisphosphonato-D-glycerate(5-) + ATP + proton <-> ADP + Cyclic 2,3-bisphospho-D-glycerate + hydrogenphosphate in the cytoplasm. cyclic 2,3-diphosphoglycerate synthase, encoded by GGA_RS08145 or WP_005633154.1.
- L-arginine + Glyceraldehyde 3-phosphate <-> proton + L-N2-(2-Carboxyethyl)arginine + hydrogenphosphate in the cytoplasm. D-Glyceraldehyde 3-phosphate phosphatase, encoded by GGA_RS07515 or WP_005633400.1.
- Carbon dioxide + Water <-> proton + Bicarbonate in the cytoplasm. Carboxylic Acid Dissociation (EC 4.2.1.1), encoded by WP_005633627.1 or GGA_RS06945.
- Peptidylproline-(Omega=0) <-> Peptidylproline-(Omega=180) in the cytoplasm. Peptidylproline Cis-Trans-Isomerase (EC 5.2.1.8), encoded by WP_005633342.1 or WP_032828083.1.
- Hydrogen peroxide + methanol -> formaldehyde + 2 Water in the cytoplasm. Peroxidase (Multiple Substrates) (EC 1.11.1.21, 1.11.1.6, 1.11.1.7), encoded by GGA_RS03150 or WP_005635074.1.

Genes: GGA_RS08145, WP_005633154.1, GGA_RS07515, WP_005633400.1, WP_005633627.1, GGA_RS06945, WP_005633342.1, WP_032828083.1, GGA_RS03150, WP_005635074.1